Fructose and mannose metabolism in Lactobacillus delbrueckii subsp. bulgaricus
Subsystem of Lactobacillus delbrueckii subsp. bulgaricus strain Lb1-GS-1 (Tjmoutinho/Lactobacillus), a genome-scale metabolic model of Lactobacillus delbrueckii subsp. bulgaricus. It holds 7 reactions and 6 genes.
The model file names no subsystems; reactions are grouped by the subsystem or pathway that their identifiers have in BiGG, VMH, KEGG or MetaCyc, so a group may be only a fragment of its pathway.

reaction | equation | compartment | EC | gene rule | PMID
rxn02262_c: ATP:6-deoxy-L-galactose 1-phosphotransferase | ATP + L-Fucose <=> ADP + H+ + L-Fucose 1-phosphate | cytosol | 2.7.1.52 | 1585_._18_._peg_._775 | -
rxn00627_c: ATP:D-fructose 1-phosphotransferase | ATP + D-Fructose <=> ADP + H+ + D-fructose-1-phosphate | cytosol | 2.7.1.3 | 1585_._18_._peg_._257 | -
rxn01492_c: ATP:D-fructose-1-phosphate 6-phosphotransferase | ATP + D-fructose-1-phosphate <=> ADP + H+ + D-fructose-1,6-bisphosphate | cytosol | 2.7.1.56 | 1585_._18_._peg_._775 | -
rxn01870_c: D-Fructose 1-phosphate D-glyceraldehyde-3-phosphate-lyase | D-fructose-1-phosphate <=> Glycerone-phosphate + D-Glyceraldehyde | cytosol | 4.1.2.13 | 1585_._18_._peg_._16 | -
rxn01621_c: L-Rhamnulose-1-phosphate lactaldehyde-lyase | L-Rhamnulose 1-phosphate <=> Glycerone-phosphate + L-Lactaldehyde | cytosol | 4.1.2.19 | 1585_._18_._peg_._1457 | -
rxn00780_c: ATP:D-glyceraldehyde 3-phosphotransferase | ATP + D-Glyceraldehyde <=> ADP + H+ + Glyceraldehyde3-phosphate | cytosol | 2.7.1.28 | 1585_._18_._peg_._1212 | -
rxn01329_c: D-Mannose 6-phosphate 1,6-phosphomutase | D-mannose-6-phosphate <=> D-Mannose1-phosphate | cytosol | 5.4.2.8 | 1585_._18_._peg_._645 | -

Genes: 1585_._18_._peg_._1212, 1585_._18_._peg_._775, 1585_._18_._peg_._257, 1585_._18_._peg_._16, 1585_._18_._peg_._1457, 1585_._18_._peg_._645